One subsystem of AGORA2 Escherichia coli 97 0264, a genome-scale metabolic model of Escherichia coli 97 0264, version 2.01: 10 reactions and 6 genes.

- N-Acetyl-D-galactosaminyl-1,4-beta-N-acetylneuraminyl-2,3-alpha-D- galactosyl-1,4-beta-D-glucosylceramide + H2O ⇌ N-acetylneuraminate + GA2 in the cytosol. N-Acetyl-D-galactosaminyl-(N-acetylneuraminyl)-D-galactosyl-D-glucosylceramide Hydrolase, encoded by WP_000871517.1.
- beta-D-Galactosyl-1,4-beta-D-glucosylceramide + N-acetylneuraminate ⇌ alpha-N-acetylneuraminosyl-(2->3)-beta-D-galactosyl-(1->4)-beta-D-glucosylceramide(1-) + H2O in the cytosol. (N-Acetylneuraminyl)-D-galactosyl-D-glucosylceramide hydrolase, encoded by WP_000871517.1.
- beta-D-Galactosyl-1,4-beta-D-glucosylceramide + H2O ⇌ D-Galactose + D-glucosyl-N-acylsphingosine in the cytosol. beta-D-Galactosyl-1,4-beta-D-glucosylceramide galactohydrolase, encoded by EC970264_RS22980.
- beta-D-Galactosyl-1,4-beta-D-glucosylceramide + H2O ⇌ beta D-Galactose + D-glucosyl-N-acylsphingosine in the cytosol. beta-D-Galactosyl-1,4-beta-D-glucosylceramide galactohydrolase, encoded by EC970264_RS22980.
- N-acetylneuraminosyl-D-galactosyl-N-acetyl-D-galactosaminyl-(N-acetylneuraminosyl)-D-galactosyl-D-glucosylceramide dianion + H2O → N-acetylneuraminate + ganglioside GM1 in the cytosol. Sialidase, Cytosol (Neu2), encoded by WP_000871517.1.
- H+ + Palmitoyl-CoA (n-C16:0CoA) + L-serine → (2S)-1-hydroxy-3-oxooctadecan-2-aminium + CO2 + CoA in the cytosol. Serine C-Palmitoyltransferase (EC 2.3.1.50), encoded by WP_000184827.1. KEGG R01281; MetaNetX MNXR104347.
- N-methylethanolaminium phosphate(1-) + S-Adenosyl-L-methionine ⇌ Phosphodimethylethanolamine + S-Adenosyl-L-homocysteine + 2 H+ in the cytosol. S-Adenosyl-L-Methionine:Methylethanolamine Phosphate N-Methyltransferase (EC 2.1.1.103), encoded by WP_000139040.1. KEGG R06868; MetaNetX MNXR105385.
- Phosphodimethylethanolamine + S-Adenosyl-L-methionine ⇌ S-Adenosyl-L-homocysteine + choline phosphate(1-) in the cytosol. S-Adenosyl-L-Methionine:Phosphodimethylethanolamine N-Methyltransferase (EC 2.1.1.103), encoded by WP_000139040.1. KEGG R06869; MetaNetX MNXR105386.
- H2O + sphingomyelin betaine → choline phosphate(1-) + N-acylsphingosine + H+ in the cytosol. Sphingomyelin Phosphodiesterase (EC 3.1.4.12), encoded by EC970264_RS12375.
- N-acylsphingosine + Phosphatidylcholine → diglyceride + sphingomyelin betaine in the cytosol. Sphingomyelin Synthase (Homo Sapiens), encoded by WP_000461661.1. MetaNetX MNXR104453.

Genes: WP_000871517.1, EC970264_RS22980, EC970264_RS12375, WP_000184827.1, WP_000461661.1, WP_000139040.1

Subsystem: Sphingolipid metabolism